# Carbon fixation pathways in prokaryotes - Listeria ivanovii WSLC3009
KEGG pathway liw00720
Organism: Listeria ivanovii WSLC3009 (Prokaryotes > Bacteria > Bacilli > Listeria)
Derived from the reference map by orthology, which does not show that the pathway is active here.
Only part of this genome's gene assignments is listed here.
Class: Metabolism > Energy metabolism

## Phosphate acetyltransferase-acetate kinase pathway, acetyl-CoA => acetate (module M00579, complete in this genome)
1) Acetyl-CoA <=> Acetyl phosphate. Acetyl-CoA + Orthophosphate <=> CoA + Acetyl phosphate (R00230, EC 2.3.1.8). Catalysed by phosphate acetyltransferase: eutD (AX25_11165); putative phosphotransacetylase: AX25_06010.
2) Acetyl phosphate <=> Acetate. ATP + Acetate <=> ADP + Acetyl phosphate (R00315, EC 2.7.2.1). Catalysed by acetate kinase: AX25_05940, AX25_08200.

## Reductive citrate cycle (Arnon-Buchanan cycle) (module M00173, partly present)
1) Acetyl-CoA => Pyruvate. 2 Reduced ferredoxin + Acetyl-CoA + CO2 + 2 H+ <=> 2 Oxidized ferredoxin + Pyruvate + CoA (R01196, EC 1.2.7.1). Catalysed by pyruvate-ferredoxin/flavodoxin oxidoreductase: AX25_04205. Alternatively: Pyruvate + CoA + Oxidized flavodoxin <=> Acetyl-CoA + CO2 + Reduced flavodoxin (R10866, EC 1.2.8.1). Catalysed by pyruvate-ferredoxin/flavodoxin oxidoreductase: AX25_04205.
2) Pyruvate => Phosphoenolpyruvate. ATP + Pyruvate + Orthophosphate <=> AMP + Phosphoenolpyruvate + Diphosphate (R00206, EC 2.7.9.1). Catalysed by pyruvate, orthophosphate dikinase: AX25_09890.
3) Phosphoenolpyruvate => Oxaloacetate. Reaction R00345.
- Alternative to steps 2-3: Pyruvate => Oxaloacetate. ATP + Pyruvate + HCO3- <=> ADP + Orthophosphate + Oxaloacetate (R00344, EC 6.4.1.1). Catalysed by pyruvate carboxylase: AX25_05500.
4) Oxaloacetate => (S)-Malate. Reaction R00342.
5) (S)-Malate <=> Fumarate. (S)-Malate <=> Fumarate + H2O (R01082, EC 4.2.1.2). Catalysed by fumarate hydratase, class II: fumC (AX25_11805).
6) Fumarate <=> Succinate. Reaction R02164 or R00402.
7) Succinate => Succinyl-CoA. Reaction R00405.
8) Succinyl-CoA => 2-Oxoglutarate. Reaction R01197.
9) 2-Oxoglutarate => Isocitrate. Isocitrate + NADP+ <=> 2-Oxoglutarate + CO2 + NADPH + H+ (R00267, EC 1.1.1.42). Catalysed by isocitrate dehydrogenase: AX25_08120.
10) Isocitrate => cis-Aconitate. Isocitrate <=> cis-Aconitate + H2O (R01900, EC 4.2.1.3). Catalysed by aconitate hydratase A / 2-methylisocitrate dehydratase: AX25_08560.
11) cis-Aconitate => Citrate. Citrate <=> cis-Aconitate + H2O (R01325, EC 4.2.1.3). Catalysed by aconitate hydratase A / 2-methylisocitrate dehydratase: AX25_08560.
12) Citrate => (3S)-Citryl-CoA. Reaction R01322.
13) (3S)-Citryl-CoA => Oxaloacetate + Acetyl-CoA. Reaction R00354.

## Further reactions
- Acetyl-CoA => Malonyl-CoA. ATP + Acetyl-CoA + HCO3- <=> ADP + Orthophosphate + Malonyl-CoA (R00742, EC 6.4.1.2). Catalysed by acetyl-CoA carboxylase, biotin carboxylase subunit: AX25_07020; acetyl-CoA carboxylase carboxyl transferase subunit alpha: AX25_08150; acetyl-CoA carboxylase carboxyl transferase subunit beta: AX25_08155.
- Acetoacetyl-CoA => Acetyl-CoA. 2 Acetyl-CoA <=> CoA + Acetoacetyl-CoA (R00238, EC 2.3.1.9). Catalysed by acetyl-CoA C-acetyltransferase: AX25_07360.
- Formate + Tetrahydrofolate => 10-Formyltetrahydrofolate. Tetrahydrofolate + Formate + ATP <=> ADP + Orthophosphate + 10-Formyltetrahydrofolate (R00943, EC 6.3.4.3). Catalysed by formate--tetrahydrofolate ligase: AX25_09945.
- 10-Formyltetrahydrofolate => 5,10-Methenyltetrahydrofolate. 5,10-Methenyltetrahydrofolate + H2O <=> 10-Formyltetrahydrofolate + H+ (R01655, EC 3.5.4.9). Catalysed by methylenetetrahydrofolate dehydrogenase (NADP+) / methenyltetrahydrofolate cyclohydrolase: AX25_07035.
- 5,10-Methenyltetrahydrofolate => 5,10-Methylenetetrahydrofolate. 5,10-Methylenetetrahydrofolate + NADP+ <=> 5,10-Methenyltetrahydrofolate + NADPH (R01220, EC 1.5.1.5). Catalysed by methylenetetrahydrofolate dehydrogenase (NADP+) / methenyltetrahydrofolate cyclohydrolase: AX25_07035.
- Acetate => Acetyl-CoA. ATP + Acetate + CoA <=> AMP + Diphosphate + Acetyl-CoA (R00235, EC 6.2.1.1). Catalysed by acetyl-CoA synthetase: AX25_14305.

## Modules complete in this genome
- Phosphate acetyltransferase-acetate kinase pathway, acetyl-CoA => acetate (M00579)
